Solanum_lycopersicum_SEED_model (dengxiao01/model_contorl): oxygenic photosynthesis
Organism: Solanum lycopersicum
5 reactions and 34 genes.
The model file names no subsystems; reactions are grouped by the subsystem or pathway that their identifiers have in BiGG, VMH, KEGG or MetaCyc, so a group may be only a fragment of its pathway.

- NADP + H+ + 2 Reduced-ferredoxins => NADPH + 2 Oxidized-ferredoxins in the cytosol_0. TPNH ferredoxin reductase (EC 1.18.1.2), encoded by Solyc02g062130.2.1 or Solyc02g083810.2.1 or Solyc02g024050.2.1.
- NADP + H+ + 2 Reduced-ferredoxins => NADPH + 2 Oxidized-ferredoxins in the stroma_0. TPNH ferredoxin reductase d0 (EC 1.18.1.2), encoded by Solyc02g062130.2.1 or Solyc02g083810.2.1 or Solyc02g024050.2.1.
- 2 Oxidized-Plastocyanins + (all-E)-2,3-dimethyl-5-(3,7,11,15,19,23,27,31,35-nonamethyl-2,6,10,14,18,22,26,30,34-hexatricontanonaenyl)-1,4-benzenediol => 2 H+ + (all-E)-2,3-dimethyl-5-(3,7,11,15,19,23,27,31,35-nonamethyl-2,6,10,14,18,22,26,30,34-hexatricontanonaenyl)-2,5-cyclohexadiene-1-4-dione + 2 Plastocyanin-Reduced in the cytosol_0. plastoquinol plastocyanin reductase (EC 1.10.9.1, 1.10.99.1), encoded by Solyc12g005630.1.1 or Solyc01g007540.2.1 or Solyc01g007430.2.1 or (Solyc01g007380.1.1 or Solyc10g045220.1.1 or Solyc05g023720.1.1) or Solyc01g007530.2.1.
- 2 Oxidized-Plastocyanins + (all-E)-2,3-dimethyl-5-(3,7,11,15,19,23,27,31,35-nonamethyl-2,6,10,14,18,22,26,30,34-hexatricontanonaenyl)-1,4-benzenediol => 2 H+ + (all-E)-2,3-dimethyl-5-(3,7,11,15,19,23,27,31,35-nonamethyl-2,6,10,14,18,22,26,30,34-hexatricontanonaenyl)-2,5-cyclohexadiene-1-4-dione + 2 Plastocyanin-Reduced in the stroma_0. plastoquinol plastocyanin reductase d0 (EC 1.10.9.1, 1.10.99.1), encoded by Solyc12g005630.1.1 or Solyc01g007540.2.1 or Solyc01g007430.2.1 or (Solyc01g007380.1.1 or Solyc10g045220.1.1 or Solyc05g023720.1.1) or Solyc01g007530.2.1.
- 2 H2O + 4 hn + 2 (all-E)-2,3-dimethyl-5-(3,7,11,15,19,23,27,31,35-nonamethyl-2,6,10,14,18,22,26,30,34-hexatricontanonaenyl)-2,5-cyclohexadiene-1-4-dione => O2 + 2 (all-E)-2,3-dimethyl-5-(3,7,11,15,19,23,27,31,35-nonamethyl-2,6,10,14,18,22,26,30,34-hexatricontanonaenyl)-1,4-benzenediol in the stroma_0. H2O:plastoquinone reductase (light-dependent) (EC 1.10.3.9), encoded by Solyc10g045230.1.1 or Solyc01g007410.2.1 or Solyc01g007520.2.1 or (Solyc07g066310.2.1 or Solyc12g017250.1.1) or Solyc06g060340.2.1 or Solyc01g007500.2.1 or (Solyc02g090030.2.1 or Solyc02g065400.2.1) or Solyc07g044860.2.1 or Solyc02g079950.2.1 or Solyc02g038710.1.1 or Solyc01g007400.1.1 or Solyc09g064580.2.1 or Solyc01g007510.1.1 or (Solyc09g065910.1.1 or Solyc06g084050.2.1) or (Solyc11g050770.1.1 or Solyc10g017950.1.1 or Solyc01g102770.1.1) or Solyc02g014150.2.1 or Solyc01g112060.2.1 or Solyc02g011990.1.1 or Solyc00g230080.1.1.

Genes: Solyc02g062130.2.1, Solyc02g083810.2.1, Solyc02g024050.2.1, Solyc12g005630.1.1, Solyc01g007540.2.1, Solyc01g007430.2.1, Solyc01g007380.1.1, Solyc10g045220.1.1, Solyc05g023720.1.1, Solyc01g007530.2.1, Solyc10g045230.1.1, Solyc01g007410.2.1, Solyc01g007520.2.1, Solyc07g066310.2.1, Solyc12g017250.1.1, Solyc06g060340.2.1, Solyc01g007500.2.1, Solyc02g090030.2.1, Solyc02g065400.2.1, Solyc07g044860.2.1, Solyc02g079950.2.1, Solyc02g038710.1.1, Solyc01g007400.1.1, Solyc09g064580.2.1, Solyc01g007510.1.1, Solyc09g065910.1.1, Solyc06g084050.2.1, Solyc11g050770.1.1, Solyc10g017950.1.1, Solyc01g102770.1.1, Solyc02g014150.2.1, Solyc01g112060.2.1, Solyc02g011990.1.1, Solyc00g230080.1.1